pyrimidine deoxyribonucleotides de novo biosynthesis I in Klebsiella pneumoniae subsp. pneumoniae HS11286
Subsystem of Klebsiella_pneumoniae_subsp._pneumoniae_HS11286_Metacyc (JunGeng/Microbiota-D3), a genome-scale metabolic model of Klebsiella pneumoniae subsp. pneumoniae HS11286. It holds 8 reactions and 9 genes.

- Red-Thioredoxin + UDP => dUDP + Ox-Thioredoxin + H2O in the system. UDP reductase (EC 1.17.4.1), encoded by KPHS_p101290 or KPHS_37090.
- ATP + dUDP => ADP + dUTP in the system. dUDP kinase (EC 2.7.4.6), encoded by KPHS_39200.
- dUTP + H2O => dUMP + diphosphate + H+ in the system. dUTP diphosphatase;dUTP pyrophosphohydrolase;deoxyuridine 5'-triphosphate nucleotidohydrolase;deoxyuridine triphosphatase (EC 3.6.1.23, 3.6.1.9), encoded by KPHS_37240 or KPHS_51430.
- dUMP + (-)CH2H4folate => DIHYDROFOLATE-GLU-N + dTMP in the system. dTMP synthase;thymidylate synthase;5,10-methylenetetrahydrofolate:dUMP C-methyltransferase (EC 2.1.1.45), encoded by KPHS_p101270 or KPHS_42990.
- ATP + dTMP => ADP + dTDP in the system. thymidylate kinase;dTMP kinase (EC 2.7.4.12, 2.7.4.13, 2.7.4.9), encoded by KPHS_19750.
- ATP + dTDP => ADP + dTTP in the system. dTDP kinase (EC 2.7.4.6), encoded by KPHS_12020 or KPHS_39200.
- CDP + Red-Thioredoxin => dCDP + Ox-Thioredoxin + H2O in the system. CDP reductase (EC 1.17.4.1), encoded by KPHS_p101290 or KPHS_37090.
- ATP + dCDP => ADP + dCTP in the system. dCDP kinase (EC 2.7.4.6), encoded by KPHS_12020 or KPHS_39200.

Genes: KPHS_37240, KPHS_51430, KPHS_39200, KPHS_19750, KPHS_12020, KPHS_p101290, KPHS_37090, KPHS_p101270, KPHS_42990